Aminosugar metabolism in Streptococcus agalactiae BSU450
Subsystem of AGORA2 Streptococcus agalactiae BSU450, a genome-scale metabolic model of Streptococcus agalactiae BSU450, version 2.01. It holds 18 reactions and 27 genes.

1. Hexosaminidase (AHEXASE3), EC 3.2.1.52
   N,N-diacetylchitobiose + H2O <-> 2 N-acetyl-D-glucosamine  (cytosol)
   Genes: SAG0094_RS118060

2. N-Acetylglucosamine Kinase (ACGAMK), EC 2.7.1.59
   N-acetyl-D-glucosamine + ATP -> N-acetyl-D-glucosamine 6-phosphate(2-) + ADP + H+  (cytosol)

3. Phosphoacetylglucosamine Mutase (ACGAMPM), EC 5.4.2.3
   N-acetyl-D-glucosamine 6-phosphate(2-) <-> N-Acetyl-D-glucosamine 1-phosphate  (cytosol)
   Genes: SAG0094_RS110605 or SAG0094_RS119285 or WP_000300549.1_A or WP_000300549.1_B

4. UDP-N-Acetylglucosamine Diphosphorylase (UAGDP), EC 2.7.7.23
   N-Acetyl-D-glucosamine 1-phosphate + H+ + UTP -> Diphosphate + UDP-N-acetyl-alpha-D-glucosamine(2-)  (cytosol)
   Genes: 1154825.3.1516_5_4.peg

5. UDP-N-acetylglucosamine 2-epimerase (UAG2E), EC 5.1.3.14
   UDP-N-acetyl-alpha-D-glucosamine(2-) <-> UDP-N-acetyl-D-mannosamine  (cytosol)
   Genes: WP_000717635.1 or SAG0094_RS119385

6. beta-1,4-N-acetylmannosaminyltransferase (UACMAMAT), EC 2.4.1.187
   UDP-N-acetyl-D-mannosamine + Undecaprenyl diphospho N-acetyl-glucosamine <-> N-Acetyl-beta-D-mannosaminyl-1,4-N-acetyl-D- glucosaminyldiphosphoundecaprenol + H+ + UDP  (cytosol)

7. UDP-N-acetyl-D-glucosamine 2-epimerase (Hydrolysis) (UAG2EMA), EC 3.2.1.183, 5.1.3.14, 5.1.3.7
   H2O + UDP-N-acetyl-alpha-D-glucosamine(2-) <-> N-acetyl-D-mannosamine + H+ + UDP  (cytosol)
   Genes: WP_000717635.1 or SAG0094_RS119385

8. N-acetylneuraminate synthase (ACNAMS), EC 2.5.1.56, 4.1.3.19
   N-acetyl-D-mannosamine + H2O + Phosphoenolpyruvate -> N-acetylneuraminate + phosphate  (cytosol)
   Genes: WP_000262516.1 or SAG0094_RS119380

9. N-Acetylneuraminate lyase (ACNML), EC 4.1.3.3
   N-acetylneuraminate -> N-acetyl-D-mannosamine + Pyruvate  (cytosol)
   Genes: (WP_000654092.1 or SAG0094_RS115065) or (SAG0094_RS115065 or WP_000654092.1)

10. N-Acetyl-D-Mannosamine Kinase (AMANK), EC 2.7.1.60
   N-acetyl-D-mannosamine + ATP -> N-acetyl-D-mannosamine 6-phosphate(2-) + ADP + H+  (cytosol)
   Genes: SAG0094_RS115070

11. N-acetylmannosamine 6-phosphate epimerase (AMANAPEr), EC 5.1.3.9
   N-acetyl-D-mannosamine 6-phosphate(2-) <-> N-acetyl-D-glucosamine 6-phosphate(2-)  (cytosol)
   Genes: QOR44_RS00335 [WP_001120327.1] or SAG0094_RS115035

12. N-Acetylglucosamine-6-Phosphate Deacetylase (AGDC), EC 3.5.1.25
   N-acetyl-D-glucosamine 6-phosphate(2-) + H2O -> Acetate + D-Glucosamine 6-phosphate  (cytosol)
   Genes: nagA [WP_000170470.1] or SAG0094_RS115525

13. Glucosamine-6-Phosphate Deaminase (G6PDA), EC 3.5.99.6
   D-Glucosamine 6-phosphate + H2O -> D-Fructose 6-phosphate + Ammonium  (cytosol)
   Genes: SAG0094_RS113810 or WP_001263956.1

14. Glutamine-Fructose-6-Phosphate Transaminase (GF6PTA), EC 2.6.1.16
   D-Fructose 6-phosphate + L-glutamine -> D-Glucosamine 6-phosphate + L-glutamate  (cytosol)
   Genes: 1154825.3.1465.peg

15. CMP Sialic Acid Synthase (CMPSAS), EC 2.7.7.43
   N-acetylneuraminate + CTP -> CMP-N-acetyl-beta-neuraminate(2-) + Diphosphate  (cytosol)
   Genes: SAG0094_RS119395

16. UDP-N-Acetylglucosamine 4-Epimerase (UAG4E), EC 5.1.3.7
   UDP-N-acetyl-alpha-D-glucosamine(2-) <-> UDP-N-acetyl-D-galactosamine(2-)  (cytosol)
   Genes: SAG0094_RS118560 or SAG0094_RS116615

17. UDP-N-acetylglucosamine 1-carboxyvinyltransferase (EC 2.5.1.7) (UAGCVT_r)
   Phosphoenolpyruvate + UDP-N-acetyl-alpha-D-glucosamine(2-) <-> phosphate + UDP-N-acetyl-3-O-(1-carboxyvinyl)-D-glucosamine  (cytosol)
   Genes: SAG0094_RS113610 or murA [WP_000357877.1] or SAG0094_RS113495 or WP_001226242.1

18. UDPglucosamine 4-epimerase (G4E)
   UDP-glucosamine <-> UDP-galactosamine  (cytosol)
   Genes: SAG0094_RS118560 or SAG0094_RS116615